Lactobacillus parafarraginis F0439 (Tjmoutinho/Lactobacillus), a genome-scale metabolic model of Lentilactobacillus parafarraginis F0439: subsystems with one or two reactions
The model file names no subsystems; reactions are grouped by the subsystem or pathway that their identifiers have in BiGG, VMH, KEGG or MetaCyc, so a group may be only a fragment of its pathway.

1. Isochorismate pyruvate-hydrolase, EC 3.3.2.1
   H2O + Isochorismate -> Pyruvate + 2,3-Dihydroxy-2,3-dihydrobenzoate  (cytosol)
   Genes: 797515_._3_._peg_._1481
Subsystem: Biosynthesis of siderophore group nonribosomal peptides

1. (S)-3-Hydroxybutanoyl-CoA:NADP+ oxidoreductase, EC 1.1.1.157
   NADP + (S)-3-Hydroxybutyryl-CoA <-> NADPH + H+ + Acetoacetyl-CoA  (cytosol)
   Genes: 797515_._3_._peg_._1158 or 797515_._3_._peg_._1158
2. 4-Carboxymuconolactone carboxy-lyase, EC 4.1.1.44
   H+ + 4-Carboxymuconolactone -> CO2 + 3-oxoadipate-enol-lactone  (cytosol)
   Genes: 797515_._3_._peg_._2751
Subsystem: Benzoate degradation

1. trans-2-Methyl-5-isopropylhexa-2,5-dienal dehydrogenase, EC 1.2.1.-
   H2O + NAD + trans-2-Methyl-5-isopropylhexa-2,5-dienal <-> NADH + 2 H+ + trans-2-Methyl-5-isopropylhexa-2,5-dienoic acid  (cytosol)
   Genes: 797515_._3_._peg_._1287
2. cis-2-Methyl-5-isopropylhexa-2,5-dienal dehydrogenase, EC 1.2.1.-
   H2O + NAD + cis-2-Methyl-5-isopropylhexa-2,5-dienal <-> NADH + 2 H+ + cis-2-Methyl-5-isopropylhexa-2,5-dienoic acid  (cytosol)
   Genes: 797515_._3_._peg_._1287
Subsystem: Limonene and pinene degradation

1. S-ribosylhomocysteine lyase, EC 4.4.1.21
   S-Ribosylhomocysteine -> Homocysteine + 4-5-dihydroxy-2-3-pentanedione  (cytosol)
   Genes: 797515_._3_._peg_._2870
Subsystem: S-adenosyl-L-methionine cycle I

1. Spermidine:putrescine 4-aminobutyltransferase (propane-1,3-diamine-forming), EC 2.5.1.44, 2.5.1.45
   Putrescine + Spermidine <-> 1,3-Propanediamine + Homospermidine  (cytosol)
   Genes: 797515_._3_._peg_._1051
Subsystem: homospermidine biosynthesis

1. diphosphate phosphohydrolase, EC 3.6.1.1
   H2O + PPi -> 2 Phosphate + H+  (cytosol)
   Genes: 797515_._3_._peg_._2335
Subsystem: (aminomethyl)phosphonate degradation

1. Putrescine:putrescine 4-aminobutyltransferase (ammonia-forming), EC 2.5.1.44
   2 Putrescine <-> NH3 + Homospermidine  (cytosol)
   Genes: 797515_._3_._peg_._1051
Subsystem: Tropane, piperidine and pyridine alkaloid biosynthesis

1. galactarate hydro-lyase (5-dehydro-4-deoxy-D-glucarate-forming), EC 4.2.1.42
   D-Mucic acid -> H2O + 5-Dehydro-4-deoxy-D-glucarate  (cytosol)
   Genes: 797515_._3_._peg_._1046
2. rxn07493, EC 2.7.7.-, 2.7.7.69
   Phosphate + H+ + GDP-L-galactose <-> GDP + L-Galactose 1-phosphate  (cytosol)
   Genes: 797515_._3_._peg_._2400
Subsystem: Ascorbate and aldarate metabolism

1. ATP:acetate phosphotransferase, EC 2.7.2.1, 2.7.2.15
   ATP + Acetate <-> ADP + Acetylphosphate  (cytosol)
   Genes: 797515_._3_._peg_._1421 or 797515_._3_._peg_._2501
2. acetyl-CoA:phosphate acetyltransferase, EC 2.3.1.8
   Phosphate + Acetyl-CoA <-> CoA + Acetylphosphate  (cytosol)
   Genes: 797515_._3_._peg_._1665
Subsystem: Taurine and hypotaurine metabolism

1. 2-deoxy-D-gluconate 3-dehydrogenase, EC 1.1.1.125
   NAD + 2-Deoxy-D-gluconate <-> NADH + H+ + 3-Dehydro-2-deoxy-D-gluconate  (cytosol)
   Genes: 797515_._3_._peg_._688
Subsystem: 2-deoxy-D-glucose 6-phosphate degradation

1. 1D-myo-Inositol 1-phosphate phosphohydrolase, EC 3.1.3.25
   H2O + Inositol 1-phosphate -> Phosphate + L-Inositol  (cytosol)
   Genes: 797515_._3_._peg_._312
2. 1D-myo-Inositol 4-phosphate phosphohydrolase, EC 3.1.3.25
   H2O + Inositol 4-phosphate -> Phosphate + L-Inositol  (cytosol)
   Genes: 797515_._3_._peg_._312
Subsystem: Inositol phosphate metabolism

1. N-(D-1-carboxyethyl)-beta-alanine:NAD+ oxidoreductase (beta-alanine-forming), EC 1.5.1.26
   H2O + NAD + beta-Alanopine <-> NADH + Pyruvate + H+ + beta-Alanine  (cytosol)
   Genes: 797515_._3_._peg_._2397
Subsystem: pyruvate fermentation to opines

1. L-Citrulline N5-carbamoyldihydrolase, EC 3.5.1.20
   H2O + 2 H+ + Citrulline <-> CO2 + NH3 + Ornithine  (cytosol)
   Genes: 797515_._3_._peg_._1192
Subsystem: L-proline biosynthesis II (from arginine)

1. UDP-N-acetyl-D-mannosamine:N-acetyl-beta-D-glucosaminyldiphosphoundecaprenol beta-1,4-N-acetylmannosaminyltransferase, EC 2.4.1.187
   UDP-N-acetyl-D-mannosamine + Undecaprenyl diphospho N-acetyl-glucosamine <-> UDP + N-Acetyl-beta-D-mannosaminyl-1,4-N-acetyl-D- glucosaminyldiphosphoundecaprenol  (cytosol)
   Genes: 797515_._3_._peg_._861
Subsystem: poly(ribitol phosphate) wall teichoic acid biosynthesis I (B. subtilis)

1. rxn07312, EC 2.1.1.41
   S-Adenosyl-L-methionine + Cycloartenol <-> S-Adenosyl-homocysteine + H+ + 24-Methylenecycloartanol  (cytosol)
   Genes: 797515_._3_._peg_._2398
2. S-Adenosyl-L-methionine:zymosterol C-methyltransferase, EC 2.1.1.41
   S-Adenosyl-L-methionine + Zymosterol <-> S-Adenosyl-homocysteine + H+ + Fecosterol  (cytosol)
   Genes: 797515_._3_._peg_._2398
Subsystem: Steroid biosynthesis

1. Sphingomyelin cholinephosphohydrolase, EC 3.1.4.12
   H2O + Sphingomyelin <-> H+ + Ceramide + Phosphocholine  (cytosol)
   Genes: 797515_._3_._peg_._785
2. Acylneuraminyl hydrolase, EC 3.2.1.18
   Neu5Ac + Cerebroside <-> H2O + GM4  (cytosol)
   Genes: 797515_._3_._peg_._1687 or 797515_._3_._peg_._1688
Subsystem: Sphingolipid metabolism

1. sucrose:sucrose 1'-beta-D-fructosyltransferase, EC 2.4.1.99
   2 Sucrose <-> D-Glucose + 1F-beta-D-Fructosylsucrose  (cytosol)
   Genes: 797515_._3_._peg_._468 or 797515_._3_._peg_._862
Subsystem: fructan biosynthesis

1. glycerol transport in/out via diffusion reversible
   Glycerol [cytosol] <-> Glycerol [extracellular]
   Genes: 797515_._3_._peg_._1204 or 797515_._3_._peg_._2061
Subsystem: glycerol degradation I

1. ATP:3'-dephospho-CoA 5-triphosphoribosyltransferase, EC 2.4.2.52, 2.7.8.25
   ATP + Dephospho-CoA <-> Adenine + 2'-(5''-triphosphoribosyl)-3'-dephospho-CoA  (cytosol)
   Genes: 797515_._3_._peg_._2606
Subsystem: citrate lyase activation

1. rxn03762, EC 2.5.1.66
   L-Arginine + Glyceraldehyde3-phosphate <-> Phosphate + H+ + L-N2-(2-Carboxyethyl)arginine  (cytosol)
   Genes: 797515_._3_._peg_._1704 or 797515_._3_._peg_._2596
Subsystem: Clavulanic acid biosynthesis

1. (S)-3-Hydroxybutanoyl-CoA:NADP+ oxidoreductase, EC 1.1.1.157, 1.1.1.36
   NADP + 3-Hydroxybutanoyl-CoA <-> NADPH + 2 H+ + Acetoacetyl-CoA  (cytosol)
   Genes: 797515_._3_._peg_._1158
Subsystem: acetyl-CoA fermentation to butanoate II

1. acetyl-CoA:acetoacetyl-CoA C-acetyltransferase (thioester-hydrolysing, carboxymethyl-forming), EC 2.3.3.10, 4.1.3.5
   H2O + Acetyl-CoA + Acetoacetyl-CoA -> CoA + H+ + HMG-CoA  (cytosol)
   Genes: 797515_._3_._peg_._2492
Subsystem: Synthesis and degradation of ketone bodies

1. D-glucose transport in via proton symport
   D-Glucose [extracellular] + H+ [extracellular] <-> D-Glucose [cytosol] + H+ [cytosol]
   Genes: 797515_._3_._peg_._733
Subsystem: 1,3-propanediol biosynthesis (engineered)

1. Glutathione: 15-HPETE oxidoreductase, EC 1.11.1.9
   2 GSH + 15(S)-HPETE <-> H2O + Oxidized glutathione + 15(S)-HETE  (cytosol)
   Genes: 797515_._3_._peg_._2797
2. Glutathione: 5-HPETE oxidoreductase, EC 1.11.1.9
   2 GSH + 5(S)-HPETE <-> H2O + Oxidized glutathione + 5-HETE  (cytosol)
   Genes: 797515_._3_._peg_._2797
Subsystem: Arachidonic acid metabolism

1. ATP:lipoate adenylyltransferase, EC 2.7.7.63
   ATP + Lipoate <-> PPi + Lipoyl-AMP  (cytosol)
   Genes: 797515_._3_._peg_._1381 or 797515_._3_._peg_._1451 or 797515_._3_._peg_._209 or 797515_._3_._peg_._2806 or 797515_._3_._peg_._662
Subsystem: Lipoic acid metabolism

1. rxn03921, EC 1.2.1.-
   H2O + NAD + 1-Hydroxy-2-naphthaldehyde <-> NADH + 2 H+ + 1-Hydroxy-2-naphthoate  (cytosol)
   Genes: 797515_._3_._peg_._1287
2. 2-formylbenzoate:NAD+ oxidoreductase, EC 1.2.1.78
   H2O + NAD + o-Formylbenzoic acid <-> NADH + 2 H+ + Phthalate  (cytosol)
   Genes: 797515_._3_._peg_._1287
Subsystem: Polycyclic aromatic hydrocarbon degradation

1. 6-Amino-2-oxohexanoate cyclation
   2-Oxo-6-aminocaproate -> H2O + H+ + delta1-Piperideine-2-carboxylate  (cytosol)
Subsystem: Lysine degradation

1. trans-3-Chloro-2-propene-1-ol:NAD+ oxidoreductase, EC 1.1.1.1
   NAD + trans-3-Chloro-2-propene-1-ol <-> NADH + H+ + 3-Chloroallyl aldehyde  (cytosol)
   Genes: 797515_._3_._peg_._1186 or 797515_._3_._peg_._1366 or 797515_._3_._peg_._1675 or 797515_._3_._peg_._2663 or 797515_._3_._peg_._382
2. cis-3-Chloro-2-propene-1-ol:NAD+ oxidoreductase, EC 1.1.1.1
   NAD + cis-3-Chloro-2-propene-1-ol <-> NADH + H+ + cis-3-Chloroallyl aldehyde  (cytosol)
   Genes: 797515_._3_._peg_._1186 or 797515_._3_._peg_._1366 or 797515_._3_._peg_._1675 or 797515_._3_._peg_._2663 or 797515_._3_._peg_._382
Subsystem: Chloroalkane and chloroalkene degradation

1. S-Adenosyl-L-methionine:5,7,4'-trihydroxyflavone 4'-O-methyltransferase, EC 2.1.1.75
   S-Adenosyl-L-methionine + Apigenin <-> S-Adenosyl-homocysteine + H+ + Acacetin  (cytosol)
   Genes: 797515_._3_._peg_._2789
Subsystem: Flavone and flavonol biosynthesis

1. Sedoheptulose 1,7-bisphosphate 1-phosphohydrolase, EC 3.1.3.11, 3.1.3.37
   H2O + Sedoheptulose 1,7-bisphosphate -> Phosphate + Sedoheptulose7-phosphate  (cytosol)
   Genes: 797515_._3_._peg_._345
2. D-fructose-6-phosphate D-erythrose-4-phosphate-lyase (adding phosphate; acetyl-phosphate-forming), EC 4.1.2.22
   Phosphate + D-fructose-6-phosphate -> H2O + Acetylphosphate + D-Erythrose4-phosphate  (cytosol)
   Genes: 797515_._3_._peg_._1374 or 797515_._3_._peg_._8
Subsystem: Carbon fixation in photosynthetic organisms

1. Farnesyl diphosphate:Isopentenyl diphosphate farnesyl cistransferase, EC 2.5.1.-
   Isopentenyldiphosphate + Farnesyldiphosphate -> PPi + H+ + trans,trans,cis-Geranylgeranyl diphosphate  (cytosol)
   Genes: 797515_._3_._peg_._2479
Subsystem: rubber biosynthesis

1. nitrite:NADP+ oxidoreductase, EC 1.7.1.2, 1.7.1.3
   H2O + NADP + Nitrite <-> NADPH + H+ + Nitrate  (cytosol)
   Genes: 797515_._3_._peg_._592
Subsystem: Nitrogen metabolism

1. dimethylallyl-diphosphate:leachianone-G 2''-dimethylallyltransferase, EC 2.5.1.71
   DMAPP + Leachianone G <-> PPi + H+ + Sophoraflavanone G  (cytosol)
   Genes: 797515_._3_._peg_._846
Subsystem: sophoraflavanone G biosynthesis

1. rxn11040, EC 1.1.1.343, 1.1.1.44
   NAD + 6-Phospho-D-gluconate <-> NADH + CO2 + D-Ribulose5-phosphate  (cytosol)
   Genes: 797515_._3_._peg_._1352 or 797515_._3_._peg_._1353 or 797515_._3_._peg_._1401
Subsystem: heterolactic fermentation

1. F(1)-ATPase, EC 3.6.3.14, 7.1.2.2
   ADP [cytosol] + Phosphate [cytosol] + 4 H+ [extracellular] <-> H2O [cytosol] + ATP [cytosol] + 3 H+ [cytosol]
   Genes: 797515_._3_._peg_._2598 and 797515_._3_._peg_._2599 and 797515_._3_._peg_._2600 and 797515_._3_._peg_._2601
Subsystem: ATP biosynthesis

1. alanine racemase, EC 5.1.1.1
   L-Alanine <-> D-Alanine  (cytosol)
   Genes: 797515_._3_._peg_._1713 or 797515_._3_._peg_._91
2. D-AlanineD-Alanine ligase (ADP-forming), EC 6.3.2.4
   ATP + 2 D-Alanine -> ADP + Phosphate + H+ + Ala-Ala  (cytosol)
Subsystem: D-Alanine metabolism

1. Cyclohexylamine:oxygen oxidoreductase (deaminating), EC 1.4.3.12
   H2O + O2 + Cyclohexanamine <-> NH3 + H2O2 + Cyclohexanone  (cytosol)
   Genes: 797515_._3_._peg_._1945
Subsystem: Caprolactam degradation

1. CTP:3-deoxy-D-manno-octulosonate cytidylyltransferase, EC 2.7.7.38
   CTP + KDO -> PPi + H+ + CMP-KDO  (cytosol)
   Genes: 797515_._3_._peg_._2478
Subsystem: Lipopolysaccharide biosynthesis

1. D-lactate dehydrogenase, EC 1.1.-.-, 1.1.2.4, 1.1.5.-
   D-Lactate + Ubiquinone-8 -> Pyruvate + Ubiquinol-8  (cytosol)
   Genes: 797515_._3_._peg_._2075 or 797515_._3_._peg_._2485 or 797515_._3_._peg_._2791
Subsystem: superpathway of methylglyoxal degradation

1. 2'-hydroxybiphenyl-2-sulfinate sulfohydrolase, EC 3.13.1.3
   H2O + 2'-Hydroxybiphenyl-2-sulfinate <-> Sulfite + 2-Biphenylol  (cytosol)
   Genes: 797515_._3_._peg_._1405
Subsystem: dibenzothiophene desulfurization

1. (3S)-3-Hydroxyacyl-CoA:NAD+ oxidoreductase, EC 1.1.1.35
   NAD + (Hydroxymethylphenyl)succinyl-CoA <-> NADH + H+ + Benzoylsuccinyl-CoA  (cytosol)
   Genes: 797515_._3_._peg_._1158
Subsystem: Toluene degradation

1. violaxanthin-neoxanthin isomerase (epoxide-opening), EC 5.3.99.9
   Violaxanthin <-> Neoxanthin  (cytosol)
   Genes: 797515_._3_._peg_._1788 or 797515_._3_._peg_._2040 or 797515_._3_._peg_._878
2. violaxanthin-neoxanthin isomerase (epoxide-opening), EC 5.3.99.9
   9'-cis-Neoxanthin <-> 9-cis-Violaxanthin  (cytosol)
   Genes: 797515_._3_._peg_._1788 or 797515_._3_._peg_._2040 or 797515_._3_._peg_._878
Subsystem: Carotenoid biosynthesis

1. (Z)-phenylacetaldehyde-oxime hydro-lyase, EC 4.99.1.7
   (Z)-Phenylacetaldehyde oxime <-> H2O + Benzyl cyanide  (cytosol)
   Genes: 797515_._3_._peg_._1713
Subsystem: Cyanoamino acid metabolism

1. Trichloroethanol:NAD+ oxidoreductase, EC 1.1.1.1
   NADH + H+ + Chloral hydrate <-> H2O + NAD + Trichloroethanol  (cytosol)
   Genes: 797515_._3_._peg_._1186 or 797515_._3_._peg_._1366 or 797515_._3_._peg_._1675 or 797515_._3_._peg_._2663 or 797515_._3_._peg_._382
Subsystem: Metabolism of xenobiotics by cytochrome P450

1. CMP-N-acetylneuraminate:alpha-N-acetylneuraminyl-2,3-beta-D-galactoside alpha-2,8-N-acetylneuraminyltransferase, EC 2.4.99.8
   CMP-N-acetylneuraminate + GM3 <-> CMP + H+ + GD3  (cytosol)
   Genes: 797515_._3_._peg_._2293
Subsystem: Glycosphingolipid biosynthesis - ganglio series

1. S-methylmethionine homocysteine transmethylase, EC 2.1.1.10
   Homocysteine + S-Methyl-L-methionine <-> 2 L-Methionine + H+  (cytosol)
   Genes: 797515_._3_._peg_._1171
Subsystem: L-methionine salvage from L-homocysteine

1. 2-Isopentenyl-diphosphate:ATP delta2-isopentenyltransferase, EC 2.5.1.-, 2.5.1.112
   ATP + DMAPP <-> PPi + H+ + Isopentenyl-ATP  (cytosol)
   Genes: 797515_._3_._peg_._2351
2. 2-Isopentenyl-diphosphate:ADP delta2-isopentenyltransferase, EC 2.5.1.-, 2.5.1.112
   ADP + DMAPP <-> PPi + H+ + Isopentenyl-ADP  (cytosol)
   Genes: 797515_._3_._peg_._2351
Subsystem: Zeatin biosynthesis

1. rxn04658, EC 1.2.1.-
   NADPH + H+ + N2-Acetyl-L-aminoadipyl-delta-phosphate -> NADP + Phosphate + N2-Acetyl-L-aminoadipate semialdehyde  (cytosol)
   Genes: 797515_._3_._peg_._1287
Subsystem: L-lysine biosynthesis V

1. (2E,6E)-farnesyl-diphosphate lyase [(3E,6E)-alpha-farnesene-forming], EC 4.2.3.46
   Farnesyldiphosphate <-> PPi + H+ + alpha-Farnesene  (cytosol)
   Genes: 797515_._3_._peg_._739
Subsystem: Sesquiterpenoid and triterpenoid biosynthesis

1. 2-Oxoglutarate dehydrogenase complex, EC 1.2.1.M9, 1.2.4.2, 1.8.1.4
   NAD + CoA + 2-Oxoglutarate <-> NADH + CO2 + Succinyl-CoA  (cytosol)
   Genes: 797515_._3_._peg_._2249
Subsystem: superpathway of cytosolic glycolysis (plants), pyruvate dehydrogenase and TCA cycle

1. 5-fluorouridine monophosphate:diphosphate phospho-alpha-D-ribosyl-transferase, EC 2.4.2.10
   PRPP + 5-FU <-> PPi + 5-Fluorouridine monophosphate  (cytosol)
   Genes: 797515_._3_._peg_._2904
2. 5'-deoxy-5-fluorocytidine aminohydrolase, EC 3.5.4.5
   H2O + H+ + 5'-Deoxy-5-fluorocytidine <-> NH3 + Doxifluridine  (cytosol)
   Genes: 797515_._3_._peg_._2290
Subsystem: Drug metabolism - other enzymes

1. AMID5, EC 3.5.1.4
   H2O + Acrylamide -> NH3 + Acrylate  (cytosol)
   Genes: 797515_._3_._peg_._1895
Subsystem: Styrene degradation

1. methyloxaloacetate carboxy-lyase (2-oxobutanoate-forming), EC 4.1.1.3
   CO2 + 2-Oxobutyrate <-> H+ + Methyloxaloacetate  (cytosol)
   Genes: 797515_._3_._peg_._2379
Subsystem: C5-Branched dibasic acid metabolism

1. 4-Hydroxyphenylpyruvate:oxygen oxidoreductase (decarboxylating), EC 1.2.3.13
   O2 + 2 p-hydroxyphenylpyruvate <-> 2 CO2 + 2 4-Hydroxyphenylacetate  (cytosol)
   Genes: 797515_._3_._peg_._2095 or 797515_._3_._peg_._2633 or 797515_._3_._peg_._2648 or 797515_._3_._peg_._441 or 797515_._3_._peg_._515 or 797515_._3_._peg_._516
2. 3,4-Dihydroxyphenylethyleneglycol:NAD+ oxidoreductase, EC 1.1.1.1
   NAD + 3,4-Dihydroxyphenylethyleneglycol <-> NADH + H+ + 3,4-Dihydroxymandelaldehyde  (cytosol)
   Genes: 797515_._3_._peg_._1186 or 797515_._3_._peg_._1366 or 797515_._3_._peg_._1675 or 797515_._3_._peg_._2663 or 797515_._3_._peg_._382
Subsystem: Tyrosine metabolism

1. ATP:Sedoheptulose 7-phosphate 1-phosphotransferase, EC 2.7.1.11
   ATP + Sedoheptulose7-phosphate <-> ADP + H+ + Sedoheptulose 1,7-bisphosphate  (cytosol)
   Genes: 797515_._3_._peg_._1101 or 797515_._3_._peg_._2704
Subsystem: sedoheptulose bisphosphate bypass

1. dTDP-4-amino-4,6-dideoxy-D-glucose ammonia-lyase(dTDP-3-oxo-4,6-dideoxy-D-glucose-forming), EC 4.3.1.-
   dTDP-4-amino-4,6-dideoxy-D-glucose <-> NH3 + dTDP-3-oxo-4,6-dideoxy-D-glucose  (cytosol)
   Genes: 797515_._3_._peg_._2068
Subsystem: Polyketide sugar unit biosynthesis

1. D-glucose-6-phosphate:NADP+ 1-oxidoreductase, EC 1.1.1.363, 1.1.1.49
   NADP + D-glucose-6-phosphate <-> NADPH + H+ + 6-phospho-D-glucono-1-5-lactone  (cytosol)
   Genes: 797515_._3_._peg_._1355
Subsystem: pentose phosphate pathway (oxidative branch) I

1. D-Arabinonate hydro-lyase, EC 4.2.1.5
   D-Arabinonate <-> H2O + 2-Dehydro-3-deoxy-D-xylonate  (cytosol)
   Genes: 797515_._3_._peg_._1233 or 797515_._3_._peg_._1234 or 797515_._3_._peg_._755
Subsystem: superpathway of pentose and pentitol degradation

1. UDP-N-acetyl-D-glucosamine:undecaprenyl-phosphate N-acetyl-D-glucosamine phosphotransferase, EC 2.7.8.33
   UDP-N-acetylglucosamine + Undecaprenylphosphate -> UMP + Undecaprenyl diphospho N-acetyl-glucosamine  (cytosol)
Subsystem: enterobacterial common antigen biosynthesis

1. ketol-acid reductoisomerase (2-Acetolactate), EC 1.1.1.86
   NADPH + H+ + 2-Aceto-2-hydroxybutanoate -> NADP + 2,3-Dihydroxy-3-methylvalerate  (cytosol)
Subsystem: superpathway of branched chain amino acid biosynthesis

1. 4-methyl-2-oxopentanoate:NAD+ oxidoreductase (CoA-mehtylpropanoylating), EC 1.2.1.25
   NAD + CoA + 4MOP -> NADH + CO2 + Isovaleryl-CoA  (cytosol)
Subsystem: L-leucine degradation I

1. (S)-3-methyl-2-oxopentanoate:NAD+ 2-oxidoreductase (CoA-methylbutanoylating), EC 1.2.1.-, 1.2.1.25
   NAD + CoA + 3MOP -> NADH + CO2 + 2-Methylbutyryl-CoA  (cytosol)
Subsystem: L-isoleucine degradation I